SRR9275434.asm1 (Gibbons-Lab/2021_microbiome_course_data): Vitamins and Cofactor Biosynthesis
Organism: an organism or community that the file does not name
5 reactions and 3 genes.
The model file names no subsystems; reactions are grouped by the subsystem or pathway that their identifiers have in BiGG, VMH, KEGG or MetaCyc, so a group may be only a fragment of its pathway.

- 4-Amino-5-hydroxymethyl-2-methylpyrimidine + CTP → 4-Amino-2-methyl-5-phosphomethylpyrimidine + CDP + H+ in the cytosol. Hydroxymethylpyrimidine kinase (CTP), encoded by k141_115_50.
- 4-Amino-5-hydroxymethyl-2-methylpyrimidine + UTP → 4-Amino-2-methyl-5-phosphomethylpyrimidine + H+ + UDP in the cytosol. Hydroxymethylpyrimidine kinase (UTP), encoded by k141_115_50.
- 4-Amino-5-hydroxymethyl-2-methylpyrimidine + GTP → 4-Amino-2-methyl-5-phosphomethylpyrimidine + GDP + H+ in the cytosol. Hydroxymethylpyrimidine kinase (GTP), encoded by k141_115_50.
- FADH2 + H+ + 5,10-Methylenetetrahydrofolate → 5-Methyltetrahydrofolate + FAD in the cytosol. 5,10-methylenetetrahydrofolate reductase (FADH2) (EC 1.7.99.5), encoded by k141_33_157.
- D-4'-Phosphopantothenate + CTP + L-Cysteine → N-((R)-4-Phosphopantothenoyl)-L-cysteine + CDP + H+ + Phosphate in the cytosol. Phosphopantothenate-cysteine ligase (EC 6.3.2.5), encoded by k141_12_179.